A KEGG organism pathway
Organism: Rhizobium leguminosarum bv. trifolii WSM1689 (Prokaryotes > Bacteria > Alphaproteobacteria > Rhizobium)
Genes are placed on KEGG's reference pathway by orthology. The organism may not use every step.

Reactions:
di-trans,poly-cis-Undecaprenyl diphosphate => di-trans,poly-cis-Undecaprenyl phosphate. di-trans,poly-cis-Undecaprenyl diphosphate + H2O <=> di-trans,poly-cis-Undecaprenyl phosphate + Orthophosphate (R05627, EC 3.6.1.27). Catalysed by undecaprenyl-diphosphatase: RLEG3_34120; undecaprenyl-diphosphatase: RLEG3_06415.
N-Acetyl-alpha-D-glucosaminyl-diphospho-ditrans,octacis-undecaprenol + UDP-N-acetyl-D-mannosamine => N-Acetyl-beta-D-mannosaminyl-(1->4)-N-acetyl-alpha-D-glucosaminyl-diphospho-ditrans,octacis-undecaprenol. UDP-N-acetyl-D-mannosamine + N-Acetyl-alpha-D-glucosaminyl-diphospho-ditrans,octacis-undecaprenol <=> N-Acetyl-beta-D-mannosaminyl-(1->4)-N-acetyl-alpha-D-glucosaminyl-diphospho-ditrans,octacis-undecaprenol + UDP (R06129, EC 2.4.1.187). Catalysed by N-acetylglucosaminyldiphosphoundecaprenol N-acetyl-beta-D-mannosaminyltransferase: RLEG3_00315.
UDP-N-acetyl-alpha-D-glucosamine => UDP-2-acetamido-4-dehydro-2,6-dideoxyglucose. UDP-N-acetyl-alpha-D-glucosamine <=> UDP-2-acetamido-4-dehydro-2,6-dideoxyglucose + H2O (R10266, EC 4.2.1.135). Catalysed by UDP-N-acetylglucosamine 4,6-dehydratase: RLEG3_00770.

The pathway described above: Teichoic acid biosynthesis - Rhizobium leguminosarum bv. trifolii WSM1689
KEGG pathway rlb00552
Class: Metabolism > Glycan biosynthesis and metabolism

Teichoic acids (TAs) are a class of cell surface glycopolymers found in the cell wall of Gram-positive bacteria. They are anionic polymers consisting of glycerol phosphate (GroP) or ribitol phosphate (RboP) repeat units linked by phosphodiester bonds. There are two types of teichoic acids: wall teichoic acid (WTA), which is attached to peptidoglycan by a disaccharide linkage unit, and lipoteichoic acid (LTA), which is attached to the plasma membrane by the Glc-DAG anchor. The repat units of both WTA and LTA may further be modified by glycosyl residues and/or D-alanine esters, generating structural variations.
